Treponema pallidum subsp. pallidum str. Nichols (ModelSEED/ProjectNotebooks): Terpenoid backbone biosynthesis
Organism: Treponema pallidum subsp. pallidum str. Nichols
12 reactions and 7 genes.
The model file names no subsystems; reactions are grouped by the subsystem or pathway that their identifiers have in BiGG, VMH, KEGG or MetaCyc, so a group may be only a fragment of its pathway.

- NADH + H+ + 1-Hydroxy-2-methyl-2-butenyl 4-diphosphate → NAD + Isopentenyldiphosphate + H2O in the cytosol. 1-hydroxy-2-methyl-2-(E)-butenyl 4-diphosphate reductase (ipdp) (EC 1.17.1.2), encoded by peg_545.
- Isopentenyldiphosphate + Farnesyldiphosphate → PPi + Geranylgeranyl diphosphate in the cytosol. trans,trans-Farnesyl-diphosphate:isopentenyl-diphosphate (EC 2.5.1.29), encoded by peg_679 or peg_347.
- Geranyldiphosphate + Isopentenyldiphosphate → PPi + Farnesyldiphosphate in the cytosol. Geranyl-diphosphate:isopentenyl-diphosphate geranyltrans-transferase (EC 2.5.1.10), encoded by peg_679.
- DMAPP + Isopentenyldiphosphate → Geranyldiphosphate + PPi in the cytosol. Dimethylallyl-diphosphate:isopentenyl-diphosphate (EC 2.5.1.1), encoded by peg_679.
- trans,trans,cis-Geranylgeranyl diphosphate + 7 Isopentenyldiphosphate → 7 PPi + Bactoprenyl diphosphate in the cytosol. di-trans,poly-cis-Decaprenyl-diphosphate:isopentenyl-diphosphate (EC 2.5.1.31), encoded by peg_600.
- NADP + 2-C-methyl-D-erythritol4-phosphate ⇌ NADPH + H+ + 1-deoxy-D-xylulose5-phosphate in the cytosol. 1-Deoxy-D-xylulose-5-phosphate isomeroreductase (EC 1.1.1.267), encoded by peg_598.
- NADH + H+ + 1-Hydroxy-2-methyl-2-butenyl 4-diphosphate → NAD + DMAPP + H2O in the cytosol. 1-hydroxy-2-methyl-2-(E)-butenyl 4-diphosphate reductase (dmpp) (EC 1.17.1.2), encoded by peg_545.
- CTP + 2-C-methyl-D-erythritol4-phosphate ⇌ PPi + 4--cytidine5-diphospho-2-C-methyl-D-erythritol in the cytosol. CTP: 2-C-Methyl-D-erythritol 4-phosphate cytidylyltransferase (EC 2.7.7.60), encoded by peg_512.
- ATP + 4--cytidine5-diphospho-2-C-methyl-D-erythritol ⇌ ADP + 2-phospho-4--cytidine5-diphospho-2-C-methyl-D-erythritol in the cytosol. ATP: 4-(Cytidine 5'-diphospho)-2-C-methyl-D-erythritol (EC 2.7.1.148), encoded by peg_370.
- 2-phospho-4--cytidine5-diphospho-2-C-methyl-D-erythritol ⇌ CMP + 2-C-methyl-D-erythritol2-4-cyclodiphosphate in the cytosol. 2-Phospho-4-(cytidine 5'-diphospho)-2-C-methyl-D-erythritol (EC 4.6.1.12), encoded by peg_512.
- NADPH + H+ + 1-Hydroxy-2-methyl-2-butenyl 4-diphosphate → DMAPP + NADP + H2O in the cytosol. dimethyallyl diphosphate:NADP+ oxidoreductase (EC 1.17.1.2), encoded by peg_545.
- NADPH + H+ + 1-Hydroxy-2-methyl-2-butenyl 4-diphosphate → NADP + Isopentenyldiphosphate + H2O in the cytosol. isopentenyl-diphosphate:NAD(P)+ oxidoreductase (EC 1.17.1.2), encoded by peg_545.